One subsystem of Path2Models BMID000000140293, a genome-scale metabolic model of Cellvibrio japonicus (strain Ueda107): 16 reactions and 24 genes.
The model assigns no subsystems; reactions are grouped by the KEGG pathway of their KEGG reaction, so a group may be only a fragment of its pathway. Arrows are two-way because the pipeline did not curate directions.

1. Butanoyl-CoA:oxygen 2-oxidoreductase, EC 1.3.3.6, 1.3.8.1, 1.3.8.7, 1.3.99.-, 1.3.99.2, 1.3.99.3
   H(+) + crotonoyl-CoA(4-) + FADH2 ⇌ H(+) + butanoyl-CoA + FAD  (intracellular)
   Genes: CJA_3460
   KEGG R01175

2. butanal:NAD+ oxidoreductase (CoA-acylating), EC 1.2.1.10, 1.2.1.57
   H(+) + NADH(2-) + butanoyl-CoA ⇌ butanal + CoA + NAD(+)  (intracellular)
   Genes: CJA_1528
   KEGG R01172

3. R03544, EC 1.1.1.-
   H(+) + NADH(2-) + butanal ⇌ butan-1-ol + NAD(+)  (intracellular)
   Genes: MetaCyc_GHIT_513_MONOMER
   KEGG R03544

4. R03545, EC 1.1.1.-
   H(+) + butanal + NADPH ⇌ butan-1-ol + NADP(+)  (intracellular)
   KEGG R03545

5. Succinate-semialdehyde:NADP+ oxidoreductase, EC 1.2.1.16, 1.2.1.79
   2 H(+) + succinate(2-) + NADPH ⇌ 4-oxobutanoate + H2O + NADP(+)  (intracellular)
   Genes: CJA_2087 or MetaCyc_GHIT_2079_MONOMER
   KEGG R00714

6. butanal:NADP+ oxidoreductase (CoA-acylating), EC 1.2.1.10, 1.2.1.57
   H(+) + butanoyl-CoA + NADPH ⇌ butanal + CoA + NADP(+)  (intracellular)
   KEGG R01173

7. Succinate-semialdehyde:NAD+ oxidoreductase, EC 1.2.1.16, 1.2.1.24
   2 H(+) + NADH(2-) + succinate(2-) ⇌ 4-oxobutanoate + H2O + NAD(+)  (intracellular)
   Genes: CJA_2087
   KEGG R00713

8. Butanoyl-CoA:(acceptor) 2,3-oxidoreductase, EC 1.3.1.44, 1.3.8.1, 1.3.99.2
   H(+) + NADH(2-) + crotonoyl-CoA(4-) ⇌ butanoyl-CoA + NAD(+)  (intracellular)
   Genes: CJA_3460
   KEGG R01171

9. 4-aminobutanoate:2-oxoglutarate aminotransferase, EC 2.6.1.19
   4-oxobutanoate + L-glutamate ⇌ 4-aminobutanoate + 2-oxoglutarate  (intracellular)
   Genes: CJA_3257 or MetaCyc_GHIT_3246_MONOMER
   KEGG R01648

10. 4-aminobutyrate transaminase (pyruvate dependent), EC 2.6.1.-, 2.6.1.96
   4-oxobutanoate + L-alanine zwitterion ⇌ 4-aminobutanoate + pyruvate  (intracellular)
   Genes: CJA_3257
   KEGG R10178

11. pyruvate:pyruvate acetaldehydetransferase (decarboxylating), EC 2.2.1.6, 4.1.3.18
   H(+) + 2 pyruvate ⇌ CO(2) + 2-acetyllactate  (intracellular)
   Genes: CJA_0664 or CJA_0665 or CJA_0759 or MetaCyc_GHIT_759_MONOMER or MetaCyc_GHIT_664_MONOMER or MetaCyc_GHIT_665_MONOMER
   KEGG R00006, R00226

12. pyruvate:ferredoxin 2-oxidoreductase (CoA-acetylating), EC 1.2.7.-, 1.2.7.1
   H(+) + CO(2) + reduced ferredoxin + acetyl-CoA(4-) ⇌ CoA + oxidized ferredoxin + pyruvate  (intracellular)
   Genes: CJA_1336 or CJA_1337 or CJA_1507 or CJA_3573
   KEGG R01196

13. Acetyl-CoA:formate C-acetyltransferase, EC 1.97.1.4, 2.3.1.54
   CoA + pyruvate ⇌ acetyl-CoA(4-) + formate  (intracellular)
   Genes: CJA_1336 or CJA_1337 or CJA_1507 or CJA_3573
   KEGG R00212

14. (S)-3-hydroxy-3-methylglutaryl-CoA acetoacetate-lyase (acetyl-CoA-forming), EC 4.1.3.4
   acetoacetate + acetyl-CoA(4-) ⇌ (3S)-3-hydroxy-3-methylglutaryl-CoA(5-)  (intracellular)
   Genes: CJA_2967 or MetaCyc_GHIT_2958_MONOMER
   KEGG R01360

15. Succinate:ubiquinone oxidoreductase, EC 1.3.5.1
   succinate(2-) + Ubiquinone ⇌ Ubiquinol + fumarate(2-)  (intracellular)
   Genes: CJA_1501 or CJA_1502 or CJA_1503 or CJA_1504
   KEGG R02164

16. (S)-3-Hydroxybutanoyl-CoA hydro-lyase, EC 4.2.1.-, 4.2.1.116, 4.2.1.17, 4.2.1.55
   H2O + crotonoyl-CoA(4-) ⇌ (S)-3-hydroxybutanoyl-CoA(4-)  (intracellular)
   Genes: MetaCyc_GHIT_2401_MONOMER
   KEGG R03026

Subsystem: Butanoate metabolism